1262828.0 (lanl/friendlyNets): Folate biosynthesis
Organism: Clostridium sp. CAG:62
9 reactions and 5 genes.
The model file names no subsystems; reactions are grouped by the subsystem or pathway that their identifiers have in BiGG, VMH, KEGG or MetaCyc, so a group may be only a fragment of its pathway.

reaction | equation | compartment | EC | gene rule | PMID
ATP:2-amino-4-hydroxy-6-hydroxymethyl-7,8-dihydropteridine 6'-pyrophosphotransferase | 6-hydroxymethyl dihydropterin + ATP -> AMP + H+ + 2-Amino-4-hydroxy-6-hydroxymethyl-7-8-dihydropteridinediphosphate | cytosol | 2.7.6.3 | CDD73707.1 | -
2-amino-4-hydroxy-6-hydroxymethyl-7,8-dihydropteridine-diphosphate:4-aminobenzoate 2-amino-4-hydroxydihydropteridine-6-methenyltransferase | ABEE + 2-Amino-4-hydroxy-6-hydroxymethyl-7-8-dihydropteridinediphosphate -> PPi + H+ + Dihydropteroate | cytosol | 2.5.1.15 | CDD73707.1 or CDD73708.1 | -
2-amino-4-hydroxy-6-hydroxymethyl-7,8-dihydropteridine:4-aminobenzoate 2-amino-4-hydroxydihydropteridine-6-methenyltransferase | ABEE + 6-hydroxymethyl dihydropterin <-> H2O + Dihydropteroate | cytosol | 2.5.1.15 | CDD73707.1 or CDD73708.1 | -
7,8-dihydropteroate:L-glutamate ligase (ADP-forming) | ATP + L-Glutamate + Dihydropteroate -> ADP + Phosphate + H+ + Dihydrofolate | cytosol | 6.3.2.12, 6.3.2.17 | CDD73711.1 and CDD73711.1 | -
GTP 8,9-hydrolase | H2O + GTP -> Formamidopyrimidine nucleoside triphosphate | cytosol | 3.5.4.16 | CDD73709.1 | -
formamidopyrimidine nucleoside triphosphate amidohydrolase | Formamidopyrimidine nucleoside triphosphate + H2O <-> 2,5-Diaminopyrimidine nucleoside triphosphate + Formate + H+ | cytosol | 3.5.4.16 | CDD73709.1 | -
2,5-Diaminopyrimidine nucleoside triphosphate mutase | 2,5-Diaminopyrimidine nucleoside triphosphate <-> 2,5-Diamino-6-(5'-triphosphoryl-3',4'-trihydroxy-2'-oxopentyl)- amino-4-oxopyrimidine | cytosol | 3.5.4.16 | CDD73060.1 or CDD73709.1 | -
2-Amino-4-hydroxy-6-(erythro-1,2,3-trihydroxypropyl) dihydropteridine triphosphate hydrolase | 2,5-Diamino-6-(5'-triphosphoryl-3',4'-trihydroxy-2'-oxopentyl)- amino-4-oxopyrimidine -> 7,8-Dihydroneopterin 3'-triphosphate + H2O | cytosol | 3.5.4.16 | CDD73709.1 | -
Tetrahydrofolate:L-glutamate gamma-ligase (ADP-forming) | ATP + L-Glutamate + Tetrahydrofolate -> THF-L-glutamate + ADP + Phosphate + H+ | cytosol | 6.3.2.17 | CDD73711.1 | -

Genes: CDD73707.1, CDD73708.1, CDD73709.1, CDD73060.1, CDD73711.1